Pyrimidine metabolism in [Ruminococcus] lactaris
Subsystem of Ruminococcus_lactaris (ChildrenGutMicrobialGEMs), a genome-scale metabolic model of [Ruminococcus] lactaris. It holds 33 reactions.

1. GTP:cytidine 5'-phosphotransferase (rxn00369), EC 2.7.1.-
   Cytidine + GTP <=> CMP + GDP  (cyrosol)

2. Cytidine:orthophosphate alpha-D-ribosyltransferase (rxn01648), EC 2.4.2.2
   H+ + Phosphate + Cytidine <=> Ribose 1-phosphate + Cytosine  (cyrosol)

3. Uridine:orthophosphate ribosyltransferase (rxn01366), EC 2.4.2.2
   H+ + Phosphate + Uridine <=> Ribose 1-phosphate + Uracil  (cyrosol)

4. Uracil hydro-lyase (adding D-ribose 5-phosphate) (rxn00776), EC 4.2.1.70
   ribose-5-phosphate + Uracil => H2O + Pseudouridine 5'-phosphate  (cyrosol)

5. deoxyuridine:orthophosphate 2-deoxy-D-ribosyltransferase (rxn01799), EC 2.4.2.1
   H+ + Phosphate + Deoxyuridine <=> deoxyribose-1-phosphate + Uracil  (cyrosol)

6. P1,P4-Bis(5'-nucleosyl)-tetraphosphate nucleotidohydrolase (rxn00714), EC 3.6.1.17
   H2O + UppppU => UMP + UTP  (cyrosol)

7. UTP:ammonia ligase(ADP-forming) (rxn00410), EC 6.3.4.2
   ATP + NH3 + UTP <=> 2 H+ + ADP + Phosphate + CTP  (cyrosol)

8. Ribonucleotide reductase: CTP (rxn05235), EC 1.17.4.2
   trdrd + CTP => H2O + trdox + dCTP  (cyrosol)

9. TRDR (rxn05289), EC 1.6.4.5
   H+ + trdox + NADPH <=> trdrd + NADP  (cyrosol)

10. Ribonucleotide reductase: UTP (rxn05236), EC 1.17.4.2
   trdrd + UTP => H2O + trdox + dUTP  (cyrosol)

11. dUTP nucleotidohydrolase (rxn01519), EC 3.6.1.19
   H2O + dUTP => PPi + dUMP  (cyrosol)

12. 5,10-Methylenetetrahydrofolate:dUMP C-methyltransferase (rxn01520), EC 2.1.1.45
   5-10-Methylenetetrahydrofolate + dUMP => Dihydrofolate + dTMP  (cyrosol)

13. ATP:dTMP phosphotransferase (rxn01513), EC 2.7.4.12
   ATP + dTMP => ADP + dTDP  (cyrosol)
   Genes: unknown gene

14. ATP:dTMP phosphotransferase (rxn01517), EC 2.7.4.4
   ATP + dUMP <=> ADP + dUDP  (cyrosol)

15. UTP:cytidine 5'-phosphotransferase (rxn00368), EC 2.7.1.48
   Cytidine + UTP <=> CMP + UDP  (cyrosol)

16. UTP:ammonia ligase(ADP-forming) (rxn00412), EC 6.3.4.2
   ATP + H2O + L-Glutamine + UTP => 2 H+ + ADP + Phosphate + L-Glutamate + CTP  (cyrosol)

17. ITP:uridine 5'-phosphotransferase (rxn00715), EC 2.7.1.48
   Uridine + ITP <=> UMP + IDP  (cyrosol)

18. ITP:cytidine 5'-phosphotransferase (rxn00707), EC 2.7.1.48
   Cytidine + ITP <=> CMP + IDP  (cyrosol)

19. ATP:nucleoside-phosphate phosphotransferase (rxn00119), EC 2.7.4.-
   ATP + UMP <=> ADP + UDP  (cyrosol)

20. ATP:uridine 5'-phosphotransferase (rxn00709), EC 2.7.1.48
   ATP + Uridine <=> ADP + UMP  (cyrosol)

21. GTP:uridine 5'-phosphotransferase (rxn00713), EC 2.7.1.48
   GTP + Uridine <=> GDP + UMP  (cyrosol)

22. Cytidine aminohydrolase (rxn01368), EC 3.5.4.5
   H+ + H2O + Cytidine => NH3 + Uridine  (cyrosol)

23. ATP:CMP phosphotransferase (rxn01219), EC 2.7.4.14
   ATP + dCMP <=> ADP + dCDP  (cyrosol)

24. (S)-Dihydroorotate:oxygen oxidoreductase (rxn01360), EC 1.3.3.1
   O2 + S-Dihydroorotate => H2O2 + Orotate  (cyrosol)

25. Orotidine-5'-phosphate:pyrophosphate phosphoribosyltransferase (rxn01362), EC 2.4.2.10
   PRPP + Orotate => PPi + Orotidylic acid  (cyrosol)

26. Orotidine-5'-phosphate carboxy-lyase (rxn00710), EC 4.1.1.23
   H+ + Orotidylic acid => CO2 + UMP  (cyrosol)

27. ATP:CMP phosphotransferase (rxn00364), EC 2.7.4.14
   ATP + CMP <=> ADP + CDP  (cyrosol)

28. (S)-Dihydroorotate amidohydrolase (rxn01465), EC 3.5.2.3
   H2O + S-Dihydroorotate <=> H+ + N-Carbamoyl-L-aspartate  (cyrosol)

29. Deoxycytidine aminohydrolase (rxn01800), EC 3.5.4.14
   H+ + H2O + Deoxycytidine => NH3 + Deoxyuridine  (cyrosol)

30. Carbon-dioxide:L-glutamine amido-ligase (ADP-forming, (rxn00414), EC 6.3.5.5
   2 ATP + H2O + H2CO3 + L-Glutamine => H+ + 2 ADP + Phosphate + L-Glutamate + Carbamoylphosphate  (cyrosol)

31. Carbamoyl-phosphate:L-aspartate carbamoyltransferase (rxn01018), EC 2.1.3.2
   L-Aspartate + Carbamoylphosphate => 2 H+ + Phosphate + N-Carbamoyl-L-aspartate  (cyrosol)

32. dCMP aminohydrolase (rxn01217), EC 3.5.4.12
   H+ + H2O + dCMP => NH3 + dUMP  (cyrosol)

33. ATP:cytidine 5'-phosphotransferase (rxn00365), EC 2.7.1.-
   ATP + Cytidine <=> ADP + CMP  (cyrosol)